KBase model GCF_000021745.1: Histidine metabolism
Organism: Methylocella silvestris BL2
12 reactions and 15 genes.
The model file names no subsystems; reactions are grouped by the subsystem or pathway that their identifiers have in BiGG, VMH, KEGG or MetaCyc, so a group may be only a fragment of its pathway.

1. 5-Amino-2-oxopentanoate:2-oxoglutarate aminotransferase, EC 2.6.1.9
   2-Oxoglutarate + L-histidinol-phosphate ⇌ L-Glutamate + imidazole acetol-phosphate  (cytosol)
   Genes: MSIL_RS06215
   KEGG R03243

2. N-Formyl-L-glutamate amidohydrolase, EC 3.5.1.68
   H2O + N-Formyl-L-glutamate ⇌ L-Glutamate + Formate  (cytosol)
   Genes: MSIL_RS06345
   KEGG R00525

3. 1-(5-phospho-D-ribosyl)-ATP:diphosphate phospho-alpha-D-ribosyl-transferase, EC 2.4.2.17
   ATP + PRPP → PPi + H+ + Phosphoribosyl-ATP  (cytosol)
   Genes: MSIL_RS04145 or MSIL_RS04150
   KEGG R01071

4. Phosphoribosyl-ATP pyrophosphohydrolase, EC 3.6.1.31
   H2O + Phosphoribosyl-ATP → PPi + 2 H+ + Phosphoribosyl-AMP  (cytosol)
   Genes: MSIL_RS12990 and MSIL_RS01815
   KEGG R04035

5. 1-(5-phospho-D-ribosyl)-AMP 1,6-hydrolase, EC 3.5.4.19
   H2O + Phosphoribosyl-AMP ⇌ phosphoribosylformiminoaicar-phosphate  (cytosol)
   Genes: MSIL_RS12990 and MSIL_RS01815
   KEGG R04037

6. N-(5'-Phospho-D-ribosylformimino)-5-amino-1- (5''-phospho-D-ribosyl)-4-imidazolecarboxamide ketol-isomerase, EC 5.3.1.16
   H+ + phosphoribosylformiminoaicar-phosphate ⇌ phosphoribulosylformimino-AICAR-phosphate  (cytosol)
   Genes: MSIL_RS13005
   KEGG R04640

7. Imidazole-glycerol-3-phosphate synthase, EC 2.4.2.-, 4.1.3.-, 4.3.2.10
   L-Glutamine + phosphoribulosylformimino-AICAR-phosphate → L-Glutamate + 2 H+ + D-erythro-imidazol-glycerol-phosphate + AICAR  (cytosol)
   Genes: MSIL_RS13010 and MSIL_RS12995
   KEGG R04558

8. D-erythro-1-(Imidazol-4-yl)glycerol 3-phosphate hydro-lyase, EC 4.2.1.19
   D-erythro-imidazol-glycerol-phosphate → H2O + imidazole acetol-phosphate  (cytosol)
   Genes: MSIL_RS13020
   KEGG R03457

9. L-Histidinol-phosphate phosphohydrolase, EC 3.1.3.15
   H2O + L-histidinol-phosphate → Phosphate + L-Histidinol  (cytosol)
   Genes: MSIL_RS16555
   KEGG R03013

10. L-Histidinol:NAD+ oxidoreductase, EC 1.1.1.23
   NAD + L-Histidinol ⇌ NADH + H+ + L-Histidinal  (cytosol)
   Genes: MSIL_RS15640
   KEGG R03012

11. L-Histidinal:NAD+ oxidoreductase, EC 1.1.1.23
   H2O + NAD + L-Histidinal → NADH + 2 H+ + L-Histidine  (cytosol)
   Genes: MSIL_RS15640
   KEGG R01163

12. Imidazole acetaldehyde:NAD+ oxidoreductase, EC 1.2.1.3
   H2O + NAD + Imidazole acetaldehyde → NADH + 2 H+ + 4-Imidazoleacetate  (cytosol)
   Genes: MSIL_RS19705 and MSIL_RS03465 and MSIL_RS11965
   KEGG R04065